ceramide degradation by alpha-oxidation in an organism or community that the file does not name
Subsystem of C_beijerinckii_13821 (DriesClose/Validation-PaRMMoSaHN), a genome-scale metabolic model of an organism or community that the file does not name. It holds 57 reactions and 4 genes.

1. 2,5-dioxopentanoate:NADP+ 5-oxidoreductase, EC 1.2.1.3, 1.1.1.70
   H2O + NADP + 2,5-Dioxopentanoate <-> 2 H+ + 2-Oxoglutarate + NADPH  (cytosol)
   Genes: EGBHEG_04120 or EGBHEG_26430 or EGBHEG_26450

2. Formyl-CoA hydrolase, EC 3.1.2.10
   H2O + Formyl-CoA -> 2 H+ + CoA + Formate  (cytosol)

3. Acetaldehyde:NAD+ oxidoreductase, EC 1.2.1.3, 1.1.1.70
   H2O + NAD + Acetaldehyde -> 2 H+ + NADH + Acetate  (cytosol)
   Genes: EGBHEG_04120 or EGBHEG_26430 or EGBHEG_26450

4. 3-aminopropanal:NAD+ oxidoreductase, EC 1.2.1.3, 1.1.1.70
   2 H+ + NADH + beta-Alanine <-> H2O + NAD + 3-Aminopropanal  (cytosol)
   Genes: EGBHEG_04120 or EGBHEG_26430 or EGBHEG_26450

5. Butanoate:CoA ligase (AMP-forming), EC 6.2.1.3
   ATP + CoA + Butyrate -> PPi + H+ + AMP + Butyryl-CoA  (cytosol)
   Genes: EGBHEG_01720

6. Palmitate:CoA ligase (AMP-forming), EC 6.2.1.3
   ATP + CoA + Palmitate -> PPi + H+ + AMP + Palmitoyl-CoA  (cytosol)
   Genes: EGBHEG_01720

7. D-Glyceraldehyde:NAD+ oxidoreductase, EC 1.2.1.3, 1.1.1.70
   H2O + NAD + D-Glyceraldehyde -> 2 H+ + NADH + Glycerate  (cytosol)
   Genes: EGBHEG_04120 or EGBHEG_26430 or EGBHEG_26450

8. 4-Aminobutyraldehyde:NAD+ oxidoreductase, EC 1.2.1.3, 1.1.1.70
   H2O + NADP + 4-Aminobutanal -> 2 H+ + NADPH + GABA  (cytosol)
   Genes: EGBHEG_04120 or EGBHEG_26430 or EGBHEG_26450

9. 4-aminobutanal:NAD+ 1-oxidoreductase, EC 1.2.1.3, 1.1.1.70
   H2O + NAD + 4-Aminobutanal -> 2 H+ + NADH + GABA  (cytosol)
   Genes: EGBHEG_04120 or EGBHEG_26430 or EGBHEG_26450

10. Indole-3-acetaldehyde:NAD+ oxidoreductase, EC 1.2.1.3, 1.1.1.70
   H2O + NAD + Indoleacetaldehyde <-> 2 H+ + NADH + Indoleacetate  (cytosol)
   Genes: EGBHEG_04120 or EGBHEG_26430 or EGBHEG_26450

11. 2-Propyn-1-al:NAD+ oxidoreductase, EC 1.2.1.3, 1.1.1.70
   H2O + NAD + 2-Propyn-1-al <-> 2 H+ + NADH + Propynoate  (cytosol)
   Genes: EGBHEG_04120 or EGBHEG_26430 or EGBHEG_26450

12. D-Glucuronolactone:NAD+ oxidoreductase, EC 1.2.1.3, 1.1.1.70
   2 H2O + NAD + Glucurone -> 3 H+ + NADH + D-Glucarate  (cytosol)
   Genes: EGBHEG_04120 or EGBHEG_26430 or EGBHEG_26450

13. 4-Trimethylammoniobutanal:NAD+ 1-oxidoreductase, EC 1.2.1.3, 1.1.1.70
   H2O + NAD + 4-Trimethylammoniobutanal <-> 2 H+ + NADH + gamma-butyrobetaine  (cytosol)
   Genes: EGBHEG_04120 or EGBHEG_26430 or EGBHEG_26450

14. 3,4-Dihydroxyphenylacetaldehyde:NAD+ oxidoreductase, EC 1.2.1.29
   H2O + NAD + Protocatechuatealdehyde <-> 2 H+ + NADH + Homoprotocatechuate  (cytosol)
   Genes: EGBHEG_04120 or EGBHEG_26430 or EGBHEG_26450

15. (S)-Methylmalonate semialdehyde:NAD+ oxidoreductase, EC 1.2.1.3, 1.1.1.70
   H2O + NAD + 3-Oxo-2-methylpropanoate <-> 2 H+ + NADH + Methylmalonate  (cytosol)
   Genes: EGBHEG_04120 or EGBHEG_26430 or EGBHEG_26450

16. Imidazole acetaldehyde:NAD+ oxidoreductase, EC 1.2.1.3, 1.1.1.70
   H2O + NAD + Imidazole acetaldehyde <-> 2 H+ + NADH + 4-Imidazoleacetate  (cytosol)
   Genes: EGBHEG_04120 or EGBHEG_26430 or EGBHEG_26450

17. 3alpha,7alpha-Dihydroxy-5beta-cholestan-26-al:NAD+ oxidoreductase, EC 1.2.1.3, 1.1.1.70
   H2O + NAD + 3alpha,7alpha-Dihydroxy-5beta-cholestan-26-al <-> 2 H+ + NADH + 3alpha,7alpha-Dihydroxy-5beta-cholestanate  (cytosol)
   Genes: EGBHEG_04120 or EGBHEG_26430 or EGBHEG_26450

18. 3,4-Dihydroxymandelaldehyde:NAD+ oxidoreductase, EC 1.2.1.3, 1.1.1.70
   H2O + NAD + 3,4-Dihydroxymandelaldehyde <-> 2 H+ + NADH + Dihydroxymandelic acid  (cytosol)
   Genes: EGBHEG_04120 or EGBHEG_26430 or EGBHEG_26450

19. 3-Methoxy-4-hydroxyphenylglycolaldehyde:NAD+ oxidoreductase, EC 1.2.1.3, 1.1.1.70
   H2O + NAD + 3-Methoxy-4-hydroxyphenylglycolaldehyde <-> 2 H+ + NADH + Vanillylmandelic acid  (cytosol)
   Genes: EGBHEG_04120 or EGBHEG_26430 or EGBHEG_26450

20. 5-Hydroxyindoleacetaldehyde:NAD+ oxidoreductase, EC 1.2.1.3, 1.1.1.70
   H2O + NAD + 5-Hydroxyindoleacetaldehyde <-> 2 H+ + NADH + 5-Hydroxyindoleacetate  (cytosol)
   Genes: EGBHEG_04120 or EGBHEG_26430 or EGBHEG_26450

21. N4-Acetylaminobutanal:NAD+ oxidoreductase, EC 1.2.1.3, 1.1.1.70
   H2O + NAD + N4-Acetylaminobutanal <-> 2 H+ + NADH + 4-Acetamidobutanoate  (cytosol)
   Genes: EGBHEG_04120 or EGBHEG_26430 or EGBHEG_26450

22. Chloroacetaldehyde:NAD+ oxidoreductase, EC 1.2.1.3, 1.1.1.70
   H2O + NAD + 2-Chloroethanal <-> 2 H+ + NADH + Chloroacetic acid  (cytosol)
   Genes: EGBHEG_04120 or EGBHEG_26430 or EGBHEG_26450

23. Aldehyde:NAD+ oxidoreductase, EC 1.2.1.3, 1.1.1.70
   H2O + NAD + Perillaldehyde <-> 2 H+ + NADH + Perillic acid  (cytosol)
   Genes: EGBHEG_04120 or EGBHEG_26430 or EGBHEG_26450

24. FACOAL140(ISO), EC 6.2.1.3
   ATP + CoA + fa1 -> PPi + AMP + fa1coa  (cytosol)
   Genes: EGBHEG_01720

25. FACOAL150(anteiso), EC 6.2.1.3
   ATP + CoA + fa4 -> PPi + AMP + fa4coa  (cytosol)
   Genes: EGBHEG_01720

26. FACOAL150(ISO), EC 6.2.1.3
   ATP + CoA + fa3 -> PPi + AMP + fa3coa  (cytosol)
   Genes: EGBHEG_01720

27. FACOAL160(ISO), EC 6.2.1.3
   ATP + CoA + fa6 -> PPi + AMP + fa6coa  (cytosol)
   Genes: EGBHEG_01720

28. FACOAL170(anteiso), EC 6.2.1.3
   ATP + CoA + fa12 -> PPi + AMP + fa12coa  (cytosol)
   Genes: EGBHEG_01720

29. FACOAL170(ISO), EC 6.2.1.3
   ATP + CoA + fa11 -> PPi + AMP + fa11coa  (cytosol)
   Genes: EGBHEG_01720

30. acyl-coenzyme A ligase, EC 6.2.1.3
   ATP + CoA + Myristic acid -> PPi + H+ + AMP + Myristoyl-CoA  (cytosol)
   Genes: EGBHEG_01720

31. fatty-acid-CoA ligase (decanoate transport via vectoral Co-A coupling), EC 6.2.1.3
   ATP [cytosol] + CoA [cytosol] + H+ [extracellular space] + Decanoate [extracellular space] -> PPi [cytosol] + 2 H+ [cytosol] + AMP [cytosol] + Decanoyl-CoA [cytosol]
   Genes: EGBHEG_01720

32. fatty-acid-CoA ligase (dodecanoate transport via vectoral Co-A coupling), EC 6.2.1.3
   ATP [cytosol] + CoA [cytosol] + H+ [extracellular space] + ddca [extracellular space] -> PPi [cytosol] + 2 H+ [cytosol] + AMP [cytosol] + Lauroyl-CoA [cytosol]
   Genes: EGBHEG_01720

33. fatty-acid-CoA ligase (tetradecanoate transport via vectoral Co-A coupling), EC 6.2.1.3
   ATP [cytosol] + CoA [cytosol] + H+ [extracellular space] + Myristic acid [extracellular space] -> PPi [cytosol] + 2 H+ [cytosol] + AMP [cytosol] + Myristoyl-CoA [cytosol]
   Genes: EGBHEG_01720

34. fatty-acid-CoA ligase (tetradecenoate transport via vectoral Co-A coupling), EC 6.2.1.3
   ATP [cytosol] + CoA [cytosol] + H+ [extracellular space] + tetradecenoate [extracellular space] -> PPi [cytosol] + H+ [cytosol] + AMP [cytosol] + Tetradecenoyl-CoA [cytosol]
   Genes: EGBHEG_01720

35. fatty-acid-CoA ligase (hexadecanoate transport via vectoral Co-A coupling), EC 6.2.1.3
   ATP [cytosol] + CoA [cytosol] + H+ [extracellular space] + Palmitate [extracellular space] -> PPi [cytosol] + 2 H+ [cytosol] + AMP [cytosol] + Palmitoyl-CoA [cytosol]
   Genes: EGBHEG_01720

36. fatty-acid-CoA ligase (hexadecenoate transport via vectoral Co-A coupling), EC 6.2.1.3
   ATP [cytosol] + CoA [cytosol] + H+ [extracellular space] + hexadecenoate [extracellular space] -> PPi [cytosol] + H+ [cytosol] + AMP [cytosol] + Hexadecenoyl-CoA [cytosol]
   Genes: EGBHEG_01720

37. fatty-acid-CoA ligase (octadecanoate transport via vectoral Co-A coupling), EC 6.2.1.3
   ATP [cytosol] + CoA [cytosol] + H+ [extracellular space] + ocdca [extracellular space] -> PPi [cytosol] + 2 H+ [cytosol] + AMP [cytosol] + strcoa [cytosol]
   Genes: EGBHEG_01720

38. fatty-acid-CoA ligase (octadecenoate transport via vectoral Co-A coupling), EC 6.2.1.3
   ATP [cytosol] + CoA [cytosol] + H+ [extracellular space] + octadecenoate [extracellular space] -> PPi [cytosol] + H+ [cytosol] + AMP [cytosol] + Octadecenoyl-CoA [cytosol]
   Genes: EGBHEG_01720

39. fatty-acid-CoA ligase (hexanoate transport via vectoral Co-A coupling), EC 6.2.1.3
   ATP [cytosol] + CoA [cytosol] + H+ [extracellular space] + Hexanoate [extracellular space] -> PPi [cytosol] + 2 H+ [cytosol] + AMP [cytosol] + Hexanoyl-CoA [cytosol]
   Genes: EGBHEG_01720

40. fatty-acid-CoA ligase (octanoate transport via vectoral Co-A coupling), EC 6.2.1.3
   ATP [cytosol] + CoA [cytosol] + H+ [extracellular space] + octanoate [extracellular space] -> PPi [cytosol] + 2 H+ [cytosol] + AMP [cytosol] + Octanoyl-CoA [cytosol]
   Genes: EGBHEG_01720

41. fatty-acid--CoA ligase (octadecynoate), EC 6.2.1.3
   ATP + CoA + octadecynoate -> PPi + AMP + Octadecynoyl-CoA  (cytosol)
   Genes: EGBHEG_01720

42. acyl-coenzyme A ligase, EC 6.2.1.3
   ATP + CoA + ocdca -> PPi + H+ + AMP + strcoa  (cytosol)
   Genes: EGBHEG_01720

43. acyl-coenzyme A ligase, EC 6.2.1.3
   ATP + CoA + ddca -> PPi + H+ + AMP + Lauroyl-CoA  (cytosol)
   Genes: EGBHEG_01720

44. fatty-acid--CoA ligase (decanoate), peroxisomal, EC 6.2.1.3
   ATP + CoA + Decanoate -> PPi + H+ + AMP + Decanoyl-CoA  (cytosol)
   Genes: EGBHEG_01720

45. 1-octanal dehydrogenase (NAD+), EC 1.2.1.3, 1.1.1.70
   H2O + NAD + octanal <-> 2 H+ + NADH + octanoate  (cytosol)
   Genes: EGBHEG_04120 or EGBHEG_26430 or EGBHEG_26450

46. octanoyl-CoA ligase, EC 6.2.1.3
   ATP + CoA + octanoate -> PPi + H+ + AMP + Octanoyl-CoA  (cytosol)
   Genes: EGBHEG_01720

47. fatty aldehyde dehydrogenase, EC 1.2.1.3, 1.1.1.70
   H2O + NAD + 1-Octanal <-> 2 H+ + NADH + octanoate  (cytosol)
   Genes: EGBHEG_04120 or EGBHEG_26430 or EGBHEG_26450

48. fatty-acid--CoA ligase (Iso-C16:1), EC 6.2.1.3
   ATP + CoA + Fatty acid (Iso-C16:1) <-> PPi + H+ + AMP + Iso-C16:1 CoA  (cytosol)
   Genes: EGBHEG_01720

49. fatty-acid--CoA ligase (anteiso-C17:1), EC 6.2.1.3
   ATP + CoA + Fatty acid (Anteiso-C17:1) <-> PPi + H+ + AMP + Anteiso-C17:1 CoA  (cytosol)
   Genes: EGBHEG_01720

50. fatty-acid--CoA ligase (Iso-C17:1), EC 6.2.1.3
   ATP + CoA + Fatty acid (Iso-C17:1) <-> PPi + H+ + AMP + Iso-C17:1 CoA  (cytosol)
   Genes: EGBHEG_01720

51. fatty-acid--CoA ligase (Iso-C14:0), EC 6.2.1.3
   ATP + CoA + fa1 -> PPi + AMP + Iso-C14:0 CoA  (cytosol)
   Genes: EGBHEG_01720

52. fatty-acid--CoA ligase (anteiso-C15:0), EC 6.2.1.3
   ATP + CoA + fa4 -> PPi + AMP + Anteiso-C15:0 CoA  (cytosol)
   Genes: EGBHEG_01720

53. fatty-acid--CoA ligase (Iso-C15:0), EC 6.2.1.3
   ATP + CoA + fa3 -> PPi + AMP + Iso-C15:0 CoA  (cytosol)
   Genes: EGBHEG_01720

54. fatty-acid--CoA ligase (Iso-C16:0), EC 6.2.1.3
   ATP + CoA + fa6 -> PPi + AMP + Iso-C16:0 CoA  (cytosol)
   Genes: EGBHEG_01720

55. fatty-acid--CoA ligase (Iso-C17:0), EC 6.2.1.3
   ATP + CoA + fa11 -> PPi + AMP + Iso-C17:0 CoA  (cytosol)
   Genes: EGBHEG_01720

56. acyl coa transferase (c18:1(c9)), EC 6.2.1.3
   ATP + CoA + Oleate -> PPi + H+ + AMP + cis-octadec-9-enoyl-coa  (cytosol)
   Genes: EGBHEG_01720

57. 3-Butyn-1-al:NAD+ oxidoreductase, EC 1.2.1.3, 1.1.1.70
   H2O + NAD + 3-Butyn-1-al <-> 2 H+ + NADH + 3-Butynoate  (cytosol)
   Genes: EGBHEG_04120 or EGBHEG_26430 or EGBHEG_26450

Genes: EGBHEG_04120, EGBHEG_26430, EGBHEG_26450, EGBHEG_01720